A KEGG organism pathway
Organism: Methanothermobacter thermautotrophicus (Prokaryotes > Archaea > Methanobacteriota > Methanothermobacter)
The steps and any description are KEGG's general ones. This genome's genes are matched to them by orthology.

Reaction sequence 1:
Step 1: 2-Oxoglutarate + Acetyl-CoA <=> (R)-2-Hydroxybutane-1,2,4-tricarboxylate. Acetyl-CoA + H2O + 2-Oxoglutarate <=> (R)-2-Hydroxybutane-1,2,4-tricarboxylate + CoA (R00271, EC 2.3.3.14). Catalysed by methanogen homocitrate synthase: MTH_1630.
Step 2: (R)-2-Hydroxybutane-1,2,4-tricarboxylate <=> (Z)-But-1-ene-1,2,4-tricarboxylate. (R)-2-Hydroxybutane-1,2,4-tricarboxylate <=> (Z)-But-1-ene-1,2,4-tricarboxylate + H2O (R03444, EC 4.2.1.114). Catalysed by methanogen homoaconitase large subunit: MTH_1631; methanogen homoaconitase small subunit: MTH_829.
Step 3: (Z)-But-1-ene-1,2,4-tricarboxylate <=> Homoisocitrate. Homoisocitrate <=> (Z)-But-1-ene-1,2,4-tricarboxylate + H2O (R04371, EC 4.2.1.114). Catalysed by methanogen homoaconitase large subunit: MTH_1631; methanogen homoaconitase small subunit: MTH_829.
* Alternative to steps 2-3: (R)-2-Hydroxybutane-1,2,4-tricarboxylate <=> Homoisocitrate (R09720, EC 4.2.1.114). Catalysed by methanogen homoaconitase large subunit: MTH_1631; methanogen homoaconitase small subunit: MTH_829.
Step 4: Homoisocitrate <=> 2-Oxoadipate. Homoisocitrate + NAD+ <=> 2-Oxoadipate + CO2 + NADH + H+ (R01934, EC 1.1.1.87). Catalysed by methanogen homoisocitrate dehydrogenase: MTH_184.
Step 5: 2-Oxoadipate + Acetyl-CoA <=> (R)-(Homo)2-citrate. 2-Oxoadipate + Acetyl-CoA + H2O <=> (R)-(Homo)2-citrate + CoA (R08331, EC 2.3.3.-). Catalysed by methanogen homocitrate synthase: MTH_1630.
Step 6: (R)-(Homo)2-citrate <=> cis-(Homo)2-aconitate. (R)-(Homo)2-citrate <=> cis-(Homo)2-aconitate + H2O (R10392, EC 4.2.1.114). Catalysed by methanogen homoaconitase large subunit: MTH_1631; methanogen homoaconitase small subunit: MTH_829.
Step 7: cis-(Homo)2-aconitate <=> (-)-threo-Iso(homo)2-citrate. cis-(Homo)2-aconitate + H2O <=> (-)-threo-Iso(homo)2-citrate (R10393, EC 4.2.1.114). Catalysed by methanogen homoaconitase large subunit: MTH_1631; methanogen homoaconitase small subunit: MTH_829.
* Alternative to steps 6-7: (R)-(Homo)2-citrate <=> (-)-threo-Iso(homo)2-citrate (R10391, EC 4.2.1.114). Catalysed by methanogen homoaconitase large subunit: MTH_1631; methanogen homoaconitase small subunit: MTH_829.
Step 8: (-)-threo-Iso(homo)2-citrate <=> 2-Oxopimelate. (-)-threo-Iso(homo)2-citrate + NAD+ <=> 2-Oxopimelate + CO2 + NADH + H+ (R08214, EC 1.1.1.-). Catalysed by methanogen homoisocitrate dehydrogenase: MTH_184.
Step 9: 2-Oxopimelate + Acetyl-CoA <=> (R)-(Homo)3-citrate. 2-Oxopimelate + Acetyl-CoA + H2O <=> (R)-(Homo)3-citrate + CoA (R08332, EC 2.3.3.-). Catalysed by methanogen homocitrate synthase: MTH_1630.
Step 10: (R)-(Homo)3-citrate <=> cis-(Homo)3-aconitate. (R)-(Homo)3-citrate <=> cis-(Homo)3-aconitate + H2O (R10395, EC 4.2.1.114). Catalysed by methanogen homoaconitase large subunit: MTH_1631; methanogen homoaconitase small subunit: MTH_829.
Step 11: cis-(Homo)3-aconitate <=> (-)-threo-Iso(homo)3-citrate. cis-(Homo)3-aconitate + H2O <=> (-)-threo-Iso(homo)3-citrate (R10396, EC 4.2.1.114). Catalysed by methanogen homoaconitase large subunit: MTH_1631; methanogen homoaconitase small subunit: MTH_829.
* Alternative to steps 10-11: (R)-(Homo)3-citrate <=> (-)-threo-Iso(homo)3-citrate (R10394, EC 4.2.1.114). Catalysed by methanogen homoaconitase large subunit: MTH_1631; methanogen homoaconitase small subunit: MTH_829.
Step 12: (-)-threo-Iso(homo)3-citrate <=> 2-Oxosuberate. (-)-threo-Iso(homo)3-citrate + NAD+ <=> 2-Oxosuberate + CO2 + NADH + H+ (R08215, EC 1.1.1.-). Catalysed by methanogen homoisocitrate dehydrogenase: MTH_184.

Reaction sequence 2:
Step 1: CO2 <=> Formylmethanofuran. Formylmethanofuran + 2 Oxidized ferredoxin + H2O <=> Methanofuran + 2 Reduced ferredoxin + CO2 + 2 H+ (R03015, EC 1.2.7.12). Catalysed by formylmethanofuran dehydrogenase subunit A: MTH_1557; formylmethanofuran dehydrogenase subunit B: MTH_1559, MTH_919; formylmethanofuran dehydrogenase subunit C: MTH_1558, MTH_918; formylmethanofuran dehydrogenase subunit D: MTH_1556; 4Fe-4S ferredoxin: MTH_1553; 4Fe-4S ferredoxin: MTH_1554, MTH_926; 4Fe-4S ferredoxin: MTH_1555; formylmethanofuran dehydrogenase subunit E: MTH_1345, MTH_917.
Step 2: Formylmethanofuran <=> 5-Formyl-5,6,7,8-tetrahydromethanopterin. Formylmethanofuran + 5,6,7,8-Tetrahydromethanopterin <=> Methanofuran + 5-Formyl-5,6,7,8-tetrahydromethanopterin (R03390, EC 2.3.1.101). Catalysed by formylmethanofuran--tetrahydromethanopterin N-formyltransferase: MTH_1259, MTH_403.
Step 3: 5-Formyl-5,6,7,8-tetrahydromethanopterin <=> 5,10-Methenyltetrahydromethanopterin. 5,10-Methenyltetrahydromethanopterin + H2O <=> 5-Formyl-5,6,7,8-tetrahydromethanopterin + H+ (R03464, EC 3.5.4.27). Catalysed by methenyltetrahydromethanopterin cyclohydrolase: MTH_773.
Step 4: 5,10-Methenyltetrahydromethanopterin => 5,10-Methylenetetrahydromethanopterin. 5,10-Methylenetetrahydromethanopterin + Coenzyme F420 + H+ <=> 5,10-Methenyltetrahydromethanopterin + Reduced coenzyme F420 (R04456, EC 1.5.98.1). Catalysed by methylenetetrahydromethanopterin dehydrogenase: MTH_1464. Alternatively: 5,10-Methenyltetrahydromethanopterin + Hydrogen <=> 5,10-Methylenetetrahydromethanopterin + H+ (R04455, EC 1.12.98.2). Catalysed by 5,10-methenyltetrahydromethanopterin hydrogenase: MTH_1142.
Step 5: 5,10-Methylenetetrahydromethanopterin <=> 5-Methyl-5,6,7,8-tetrahydromethanopterin. 5,10-Methylenetetrahydromethanopterin + Reduced coenzyme F420 <=> 5-Methyl-5,6,7,8-tetrahydromethanopterin + Coenzyme F420 (R04464, EC 1.5.98.2). Catalysed by 5,10-methylenetetrahydromethanopterin reductase: MTH_1752.
Step 6: 5-Methyl-5,6,7,8-tetrahydromethanopterin + Coenzyme M => 2-(Methylthio)ethanesulfonate. 5-Methyl-5,6,7,8-tetrahydromethanopterin + Coenzyme M + 2 Sodium cation(side 1) <=> 5,6,7,8-Tetrahydromethanopterin + 2-(Methylthio)ethanesulfonate + 2 Sodium cation(side 2) (R04347, EC 7.2.1.4). Catalysed by tetrahydromethanopterin S-methyltransferase subunit A: MTH_1062, MTH_1159; tetrahydromethanopterin S-methyltransferase subunit B: MTH_1160; tetrahydromethanopterin S-methyltransferase subunit C: MTH_1161; tetrahydromethanopterin S-methyltransferase subunit D: MTH_1162; tetrahydromethanopterin S-methyltransferase subunit E: MTH_1163; tetrahydromethanopterin S-methyltransferase subunit F: MTH_1158; tetrahydromethanopterin S-methyltransferase subunit G: MTH_1157; tetrahydromethanopterin S-methyltransferase subunit H: MTH_1156.
Step 7: 2-(Methylthio)ethanesulfonate + Coenzyme B <=> Methane + Coenzyme M 7-mercaptoheptanoylthreonine-phosphate heterodisulfide. Coenzyme B + 2-(Methylthio)ethanesulfonate <=> Coenzyme M 7-mercaptoheptanoylthreonine-phosphate heterodisulfide + Methane (R04541, EC 2.8.4.1). Catalysed by methyl-coenzyme M reductase alpha subunit: MTH_1129, MTH_1164; methyl-coenzyme M reductase beta subunit: MTH_1132, MTH_1168; methyl-coenzyme M reductase gamma subunit: MTH_1130, MTH_1165.
Step 8: Coenzyme M 7-mercaptoheptanoylthreonine-phosphate heterodisulfide <=> Coenzyme B + Coenzyme M. Coenzyme B + Coenzyme M + 2 Oxidized ferredoxin <=> Coenzyme M 7-mercaptoheptanoylthreonine-phosphate heterodisulfide + 2 Reduced ferredoxin + 2 H+ (R11931, EC 1.8.7.3). Catalysed by heterodisulfide reductase subunit A2: MTH_1381; heterodisulfide reductase subunit B2: MTH_1879; heterodisulfide reductase subunit C2: MTH_1878. Alternatively: Coenzyme B + Coenzyme M + 2 Coenzyme F420 + 2 Reduced ferredoxin + 2 H+ <=> Coenzyme M 7-mercaptoheptanoylthreonine-phosphate heterodisulfide + 2 Reduced coenzyme F420 + 2 Oxidized ferredoxin (R11928, EC 1.8.98.4). Catalysed by heterodisulfide reductase subunit A2: MTH_1381; heterodisulfide reductase subunit B2: MTH_1879; heterodisulfide reductase subunit C2: MTH_1878. Alternatively: Coenzyme B + Coenzyme M + 2 Reduced ferredoxin + 2 H+ <=> Coenzyme M 7-mercaptoheptanoylthreonine-phosphate heterodisulfide + 2 Oxidized ferredoxin + 2 Hydrogen (R11943, EC 1.8.98.5). Catalysed by heterodisulfide reductase subunit A2: MTH_1381; heterodisulfide reductase subunit B2: MTH_1879; heterodisulfide reductase subunit C2: MTH_1878; F420-non-reducing hydrogenase large subunit: MTH_1134; F420-non-reducing hydrogenase iron-sulfur subunit: MTH_1136, MTH_1138; F420-non-reducing hydrogenase small subunit: MTH_1135. Alternatively: Coenzyme B + Coenzyme M + 2 Reduced ferredoxin + 2 CO2 + 2 H+ <=> Coenzyme M 7-mercaptoheptanoylthreonine-phosphate heterodisulfide + 2 Oxidized ferredoxin + 2 Formate (R11944, EC 1.8.98.6). Catalysed by formate dehydrogenase (coenzyme F420) beta subunit: MTH_1139; heterodisulfide reductase subunit A2: MTH_1381; heterodisulfide reductase subunit B2: MTH_1879; heterodisulfide reductase subunit C2: MTH_1878; F420-non-reducing hydrogenase iron-sulfur subunit: MTH_1136, MTH_1138; formate dehydrogenase (coenzyme F420) alpha subunit: MTH_1140.

Reaction sequence 3 (genes listed for only part of it):
Step 1: Acetate <=> Acetyl phosphate. Reaction R00315. No gene is listed for this step.
Step 2: Acetyl phosphate <=> Acetyl-CoA. Reaction R00230. No gene is listed for this step.
* Alternative to steps 1-2: Acetate <=> Acetyl-CoA. ATP + Acetate + CoA <=> AMP + Diphosphate + Acetyl-CoA (R00235, EC 6.2.1.1). Catalysed by acetyl-CoA synthetase: MTH_217, MTH_701.
Step 3: Acetyl-CoA <=> 5-Methyl-5,6,7,8-tetrahydromethanopterin. Acetyl-CoA + 5,6,7,8-Tetrahydromethanopterin <=> CoA + 5-Methyl-5,6,7,8-tetrahydromethanopterin + CO (R09096). Catalysed by acetyl-CoA decarbonylase/synthase, CODH/ACS complex subunit beta: MTH_1710; acetyl-CoA decarbonylase/synthase, CODH/ACS complex subunit delta: MTH_1712; acetyl-CoA decarbonylase/synthase, CODH/ACS complex subunit gamma: MTH_1713.
Step 4: 5-Methyl-5,6,7,8-tetrahydromethanopterin + Coenzyme M => 2-(Methylthio)ethanesulfonate. Reaction R04347 (MTH_1062, MTH_1159, MTH_1160, MTH_1161, MTH_1162, MTH_1163, MTH_1158, MTH_1157, MTH_1156), as in step 6 of reaction sequence 2.
Step 5: 2-(Methylthio)ethanesulfonate + Coenzyme B <=> Methane + Coenzyme M 7-mercaptoheptanoylthreonine-phosphate heterodisulfide. Reaction R04541 (MTH_1129, MTH_1164, MTH_1132, MTH_1168, MTH_1130, MTH_1165), as in step 7 of reaction sequence 2.
Step 6: Coenzyme M 7-mercaptoheptanoylthreonine-phosphate heterodisulfide <=> Coenzyme B + Coenzyme M. Reaction R11931 (MTH_1381, MTH_1879, MTH_1878), as in step 8 of reaction sequence 2. Alternatively: Reaction R11928 (MTH_1381, MTH_1879, MTH_1878), as in step 8 of reaction sequence 2. Alternatively: Reaction R11943 (MTH_1381, MTH_1879, MTH_1878, MTH_1134, MTH_1136, MTH_1138, MTH_1135), as in step 8 of reaction sequence 2. Alternatively: Reaction R11944 (MTH_1139, MTH_1381, MTH_1879, MTH_1878, MTH_1136, MTH_1138, MTH_1140), as in step 8 of reaction sequence 2.

Reaction sequence 4:
Step 1: 5-Amino-6-(1-D-ribitylamino)uracil <=> 5-Amino-5-(4-hydroxybenzyl)-6-(D-ribitylimino)-5,6-dihydrouracil. 5-Amino-6-(1-D-ribitylamino)uracil + L-Tyrosine + S-Adenosyl-L-methionine <=> 5-Amino-5-(4-hydroxybenzyl)-6-(D-ribitylimino)-5,6-dihydrouracil + Iminoglycine + L-Methionine + 5'-Deoxyadenosine (R12161, EC 2.5.1.147). Catalysed by 5-amino-6-(D-ribitylamino)uracil---L-tyrosine 4-hydroxyphenyl transferase: MTH_820.
Step 2: 5-Amino-5-(4-hydroxybenzyl)-6-(D-ribitylimino)-5,6-dihydrouracil <=> 7,8-Didemethyl-8-hydroxy-5-deazariboflavin. 5-Amino-5-(4-hydroxybenzyl)-6-(D-ribitylimino)-5,6-dihydrouracil + S-Adenosyl-L-methionine <=> 7,8-Didemethyl-8-hydroxy-5-deazariboflavin + Ammonia + L-Methionine + 5'-Deoxyadenosine (R12162, EC 4.3.1.32). Catalysed by 7,8-didemethyl-8-hydroxy-5-deazariboflavin synthase: MTH_1198.
Step 3: New starting compound: (2S)-2-Phospholactate <=> (2S)-Lactyl-2-diphospho-5'-guanosine. (2S)-2-Phospholactate + GTP <=> (2S)-Lactyl-2-diphospho-5'-guanosine + Diphosphate (R09397, EC 2.7.7.68). Catalysed by 2-phospho-L-lactate/phosphoenolpyruvate guanylyltransferase: MTH_613.
Step 4: (2S)-Lactyl-2-diphospho-5'-guanosine + 7,8-Didemethyl-8-hydroxy-5-deazariboflavin <=> Coenzyme F420-0. 7,8-Didemethyl-8-hydroxy-5-deazariboflavin + (2S)-Lactyl-2-diphospho-5'-guanosine <=> Coenzyme F420-0 + GMP (R09398, EC 2.7.8.28). Catalysed by LPPG:FO 2-phospho-L-lactate transferase: MTH_1018.
Step 5: Coenzyme F420-0 <=> Coenzyme F420-1. Coenzyme F420-0 + GTP + L-Glutamate <=> Coenzyme F420-1 + GDP + Orthophosphate (R09399, EC 6.3.2.31). Catalysed by coenzyme F420-0:L-glutamate ligase / coenzyme F420-1:gamma-L-glutamate ligase: MTH_1019.
Step 6: Coenzyme F420-1 <=> Coenzyme F420. Coenzyme F420-1 + GTP + L-Glutamate <=> Coenzyme F420 + GDP + Orthophosphate (R09400, EC 6.3.2.34). Catalysed by coenzyme F420-0:L-glutamate ligase / coenzyme F420-1:gamma-L-glutamate ligase: MTH_1019.

Reaction sequence 5:
Step 1: Phosphoenolpyruvate <=> (2R)-O-Phospho-3-sulfolactate. (2R)-O-Phospho-3-sulfolactate <=> Sulfite + Phosphoenolpyruvate (R07476, EC 4.4.1.19). Catalysed by phosphosulfolactate synthase: MTH_1674.
Step 2: (2R)-O-Phospho-3-sulfolactate <=> (2R)-3-Sulfolactate. (2R)-O-Phospho-3-sulfolactate + H2O <=> (2R)-3-Sulfolactate + Orthophosphate (R05789, EC 3.1.3.71). Catalysed by 2-phosphosulfolactate phosphatase: MTH_1182.
Step 3: (2R)-3-Sulfolactate <=> 3-Sulfopyruvate. (2R)-3-Sulfolactate + NAD+ <=> 3-Sulfopyruvate + NADH + H+ (R07136, EC 1.1.1.337, 1.1.1.37). Catalysed by malate dehydrogenase: MTH_188; L-2-hydroxycarboxylate dehydrogenase (NAD+): MTH_1205.
Step 4: 3-Sulfopyruvate <=> Sulfoacetaldehyde. 3-Sulfopyruvate <=> Sulfoacetaldehyde + CO2 (R05774, EC 4.1.1.79). Catalysed by sulfopyruvate decarboxylase subunit alpha: MTH_1206; sulfopyruvate decarboxylase subunit beta: MTH_1207.
Step 5: Sulfoacetaldehyde <=> Coenzyme M. [Protein]-S-sulfanyl-L-cysteine + Sulfoacetaldehyde + 4 Reduced ferredoxin + 4 H+ <=> [Protein]-L-cysteine + Coenzyme M + 4 Oxidized ferredoxin (R09153, EC 2.8.1.17). Catalysed by sulfoacetaldehyde sulfurtransferase: MTH_1684.

Reaction sequence 6:
Step 1: CO2 <=> CO. CO + H2O + 2 Oxidized ferredoxin <=> CO2 + 2 Reduced ferredoxin + 2 H+ (R07157, EC 1.2.7.4). Catalysed by anaerobic carbon-monoxide dehydrogenase, CODH/ACS complex subunit alpha: MTH_1708; anaerobic carbon-monoxide dehydrogenase, CODH/ACS complex subunit epsilon: MTH_1709; anaerobic carbon-monoxide dehydrogenase iron sulfur subunit: MTH_1736, MTH_1737.
Step 2: CO <=> Acetyl-CoA. Reaction R09096 (MTH_1710, MTH_1712, MTH_1713), as in step 3 of reaction sequence 3. Alternatively: Acetyl-CoA + Tetrahydrosarcinapterin <=> CoA + 5-Methyl-H4SPT + CO (R10219). Catalysed by acetyl-CoA decarbonylase/synthase, CODH/ACS complex subunit beta: MTH_1710; acetyl-CoA decarbonylase/synthase, CODH/ACS complex subunit delta: MTH_1712; acetyl-CoA decarbonylase/synthase, CODH/ACS complex subunit gamma: MTH_1713.

Reaction sequence 7:
Step 1: D-Fructose 6-phosphate <=> D-arabino-Hex-3-ulose 6-phosphate. D-arabino-Hex-3-ulose 6-phosphate <=> D-Fructose 6-phosphate (R05339, EC 5.3.1.27). Catalysed by 6-phospho-3-hexuloisomerase: MTH_1546, MTH_249.
Step 2: D-arabino-Hex-3-ulose 6-phosphate <=> D-Ribulose 5-phosphate. D-Ribulose 5-phosphate + Formaldehyde <=> D-arabino-Hex-3-ulose 6-phosphate (R05338, EC 4.1.2.43). Catalysed by 3-hexulose-6-phosphate synthase: MTH_888; bifunctional enzyme Fae/Hps: MTH_1474.
Step 3: D-Ribulose 5-phosphate <=> D-Ribose 5-phosphate. D-Ribose 5-phosphate <=> D-Ribulose 5-phosphate (R01056, EC 5.3.1.6). Catalysed by ribose 5-phosphate isomerase A: MTH_608.

Reaction sequence 8:
Step 1: Phosphoenolpyruvate + CO2 <=> Oxaloacetate. Orthophosphate + Oxaloacetate <=> H2O + Phosphoenolpyruvate + CO2 (R00345, EC 4.1.1.31). Catalysed by phosphoenolpyruvate carboxylase: MTH_943.
Step 2: Oxaloacetate <=> (S)-Malate. (S)-Malate + NAD+ <=> Oxaloacetate + NADH + H+ (R00342, EC 1.1.1.37). Catalysed by malate dehydrogenase: MTH_188.

Reaction sequence 9 (genes listed for only part of it):
Step 1: Acetyl-CoA <=> Pyruvate. 2 Reduced ferredoxin + Acetyl-CoA + CO2 + 2 H+ <=> 2 Oxidized ferredoxin + Pyruvate + CoA (R01196, EC 1.2.7.1, 1.2.7.11). Catalysed by pyruvate ferredoxin oxidoreductase alpha subunit: MTH_1739; pyruvate ferredoxin oxidoreductase beta subunit: MTH_1738; pyruvate ferredoxin oxidoreductase gamma subunit: MTH_1740; 2-oxoglutarate/2-oxoacid ferredoxin oxidoreductase subunit alpha: MTH_1033, MTH_536; 2-oxoglutarate/2-oxoacid ferredoxin oxidoreductase subunit beta: MTH_1034, MTH_537.
Step 2: Pyruvate <=> Phosphoenolpyruvate. ATP + Pyruvate + H2O <=> AMP + Phosphoenolpyruvate + Orthophosphate (R00199, EC 2.7.9.2). Catalysed by pyruvate, water dikinase: MTH_1118.
Step 3: Phosphoenolpyruvate <=> Oxaloacetate. Reaction R00345 (MTH_943), as in step 1 of reaction sequence 8.
* Alternative to steps 2-3: Pyruvate <=> Oxaloacetate. ATP + Pyruvate + HCO3- <=> ADP + Orthophosphate + Oxaloacetate (R00344, EC 6.4.1.1). Catalysed by pyruvate carboxylase subunit A: MTH_1917; pyruvate carboxylase subunit B: MTH_1107.
Step 4: Oxaloacetate <=> (S)-Malate. Reaction R00342 (MTH_188), as in step 2 of reaction sequence 8.
Step 5: (S)-Malate <=> Fumarate. (S)-Malate <=> Fumarate + H2O (R01082, EC 4.2.1.2). Catalysed by fumarate hydratase subunit alpha: MTH_1735, MTH_963; fumarate hydratase subunit beta: MTH_1115, MTH_1910.
Step 6: Fumarate <=> Succinate. Reaction R02164 or R00402. No gene is listed for this step.
Step 7: Succinate <=> Succinyl-CoA. ATP + Succinate + CoA <=> ADP + Orthophosphate + Succinyl-CoA (R00405, EC 6.2.1.5). Catalysed by succinyl-CoA synthetase alpha subunit: MTH_563; succinyl-CoA synthetase beta subunit: MTH_1036.
Step 8: Succinyl-CoA <=> 2-Oxoglutarate. 2 Reduced ferredoxin + Succinyl-CoA + CO2 + 2 H+ <=> 2 Oxidized ferredoxin + 2-Oxoglutarate + CoA (R01197, EC 1.2.7.11, 1.2.7.3). Catalysed by 2-oxoglutarate/2-oxoacid ferredoxin oxidoreductase subunit alpha: MTH_1033, MTH_536; 2-oxoglutarate/2-oxoacid ferredoxin oxidoreductase subunit beta: MTH_1034, MTH_537; 2-oxoglutarate ferredoxin oxidoreductase subunit delta: MTH_1032; 2-oxoglutarate ferredoxin oxidoreductase subunit gamma: MTH_1035.
Step 9: 2-Oxoglutarate <=> Isocitrate. Reaction R00267. No gene is listed for this step.
Step 10: Isocitrate <=> cis-Aconitate. Reaction R01900. No gene is listed for this step.
Step 11: cis-Aconitate <=> Citrate. Reaction R01325. No gene is listed for this step.
Step 12: Citrate <=> (3S)-Citryl-CoA. Reaction R01322. No gene is listed for this step.
Step 13: (3S)-Citryl-CoA <=> Oxaloacetate + Acetyl-CoA. Reaction R00354. No gene is listed for this step.

Reaction sequence 10 (genes listed for only part of it):
Step 1: Sirohydrochlorin <=> Nickel-sirohydrochlorin. Sirohydrochlorin + Nickel(2+) <=> Nickel-sirohydrochlorin + 2 H+ (R11626, EC 4.99.1.11). Catalysed by sirohydrochlorin cobalto/nickelchelatase: MTH_1397.
Step 2: Nickel-sirohydrochlorin <=> Nickel-sirohydrochlorin a,c-diamide. Reaction R11627. No gene is listed for this step.
Step 3: Nickel-sirohydrochlorin a,c-diamide <=> 15,17(3)-Seco-F430-17(3)-acid. ATP + Nickel-sirohydrochlorin a,c-diamide + 3 Reduced acceptor + H2O <=> ADP + Orthophosphate + 15,17(3)-Seco-F430-17(3)-acid + 3 Acceptor (R11628, EC 6.3.3.7). Catalysed by Ni-sirohydrochlorin a,c-diamide reductive cyclase subunit CfbC: MTH_643; Ni-sirohydrochlorin a,c-diamide reductive cyclase subunit CfbD: MTH_1522.
Step 4: 15,17(3)-Seco-F430-17(3)-acid <=> Coenzyme F430. 15,17(3)-Seco-F430-17(3)-acid + ATP <=> Coenzyme F430 + ADP + Orthophosphate (R11629, EC 6.4.1.9). Catalysed by coenzyme F430 synthetase: MTH_873.

Further reactions:
* Acetoacetyl-CoA <=> Acetyl-CoA. 2 Acetyl-CoA <=> CoA + Acetoacetyl-CoA (R00238, EC 2.3.1.9). Catalysed by acetyl-CoA C-acetyltransferase: MTH_793.
* 2-Hydroxymuconate <=> gamma-Oxalocrotonate (R03966, EC 5.3.2.6). Catalysed by 4-oxalocrotonate tautomerase: MTH_1606.
* 2-Hydroxy-5-methyl-cis,cis-muconate <=> 2-Oxo-5-methyl-cis-muconate (R05389, EC 5.3.2.6). Catalysed by 4-oxalocrotonate tautomerase: MTH_1606.
* Oxaloacetate + Acetyl-CoA <=> Citrate. Citrate + CoA <=> Acetyl-CoA + H2O + Oxaloacetate (R00351, EC 2.3.3.1). Catalysed by citrate synthase: MTH_1726, MTH_962.
* 3-Phospho-D-glycerate <=> 3-Phospho-D-glyceroyl phosphate. ATP + 3-Phospho-D-glycerate <=> ADP + 3-Phospho-D-glyceroyl phosphate (R01512, EC 2.7.2.3). Catalysed by phosphoglycerate kinase: MTH_1042.
* 3-Phospho-D-glyceroyl phosphate <=> D-Glyceraldehyde 3-phosphate. D-Glyceraldehyde 3-phosphate + Orthophosphate + NAD+ <=> 3-Phospho-D-glyceroyl phosphate + NADH + H+ (R01061, EC 1.2.1.59). Catalysed by glyceraldehyde-3-phosphate dehydrogenase (NAD(P)+) (phosphorylating): MTH_1009.
* 3-Phospho-D-glyceroyl phosphate <=> D-Glyceraldehyde 3-phosphate. D-Glyceraldehyde 3-phosphate + Orthophosphate + NADP+ <=> 3-Phospho-D-glyceroyl phosphate + NADPH + H+ (R01063, EC 1.2.1.59). Catalysed by glyceraldehyde-3-phosphate dehydrogenase (NAD(P)+) (phosphorylating): MTH_1009.
* D-Glyceraldehyde 3-phosphate <=> Glycerone phosphate (R01015, EC 5.3.1.1). Catalysed by triosephosphate isomerase (TIM): MTH_1041.
* D-Glyceraldehyde 3-phosphate + Glycerone phosphate <=> D-Fructose 1,6-bisphosphate. D-Fructose 1,6-bisphosphate <=> Glycerone phosphate + D-Glyceraldehyde 3-phosphate (R01068, EC 4.1.2.13). Catalysed by fructose 1,6-bisphosphate aldolase/phosphatase: MTH_1686; fructose-bisphosphate aldolase / 2-amino-3,7-dideoxy-D-threo-hept-6-ulosonate synthase: MTH_579.
* D-Fructose 1,6-bisphosphate <=> D-Fructose 6-phosphate. D-Fructose 1,6-bisphosphate + H2O <=> D-Fructose 6-phosphate + Orthophosphate (R00762, EC 3.1.3.11). Catalysed by fructose 1,6-bisphosphate aldolase/phosphatase: MTH_1686.
* Glycine <=> L-Serine. 5,10-Methylenetetrahydrofolate + Glycine + H2O <=> Tetrahydrofolate + L-Serine (R00945, EC 2.1.2.1). Catalysed by glycine hydroxymethyltransferase: MTH_1380.
* 2-Phospho-D-glycerate <=> Phosphoenolpyruvate. 2-Phospho-D-glycerate <=> Phosphoenolpyruvate + H2O (R00658, EC 4.2.1.11). Catalysed by enolase 1/2/3: MTH_43.
* Phenylacetic acid <=> Phenylacetyl-CoA. ATP + Phenylacetic acid + CoA <=> AMP + Diphosphate + Phenylacetyl-CoA (R02539, EC 6.2.1.30). Catalysed by phenylacetate-CoA ligase: MTH_161, MTH_1855.
* CO2 <=> Formate. Formate + NADP+ <=> CO2 + NADPH + H+ (R00134, EC 1.17.1.10). Catalysed by formate dehydrogenase (NADP+) alpha subunit: MTH_1552.
* Acetyl-CoA + Tetrahydrofolate <=> CO + 5-Methyltetrahydrofolate. Tetrahydrofolate + Acetyl-CoA <=> 5-Methyltetrahydrofolate + CoA + CO (R10243, EC 2.1.1.258, 2.3.1.169). Catalysed by acetyl-CoA decarbonylase/synthase, CODH/ACS complex subunit delta: MTH_1712; acetyl-CoA decarbonylase/synthase, CODH/ACS complex subunit gamma: MTH_1713.
* Fumarate <=> Succinate. Fumarate + Coenzyme M + Coenzyme B <=> Succinate + Coenzyme M 7-mercaptoheptanoylthreonine-phosphate heterodisulfide (R10660, EC 1.3.4.1). Catalysed by fumarate reductase (CoM/CoB) subunit A: MTH_1502; fumarate reductase (CoM/CoB) subunit B: MTH_1850.
* L-Aspartate <=> 4-Phospho-L-aspartate. ATP + L-Aspartate <=> ADP + 4-Phospho-L-aspartate (R00480, EC 2.7.2.4). Catalysed by aspartate kinase: MTH_802.
* 4-Phospho-L-aspartate <=> L-Aspartate 4-semialdehyde. L-Aspartate 4-semialdehyde + Orthophosphate + NADP+ <=> 4-Phospho-L-aspartate + NADPH + H+ (R02291, EC 1.2.1.11). Catalysed by aspartate-semialdehyde dehydrogenase: MTH_799.
* Acetylene <=> Ethylene. Acetylene + Reduced ferredoxin + 2 H+ + ATP + H2O <=> Ethylene + Oxidized ferredoxin + ADP + Orthophosphate (R05496, EC 1.18.6.1). Catalysed by nitrogenase molybdenum-iron protein alpha chain: MTH_1563; nitrogenase iron protein NifH: MTH_1560; nitrogenase molybdenum-iron protein beta chain: MTH_1564.
* Phosphoenolpyruvate <=> Enolpyruvoyl-2-diphospho-5'-guanosine. Phosphoenolpyruvate + GTP <=> Enolpyruvoyl-2-diphospho-5'-guanosine + Diphosphate (R12646, EC 2.7.7.105). Catalysed by 2-phospho-L-lactate/phosphoenolpyruvate guanylyltransferase: MTH_613.
* Enolpyruvoyl-2-diphospho-5'-guanosine + 7,8-Didemethyl-8-hydroxy-5-deazariboflavin <=> Dehydro coenzyme F420-0. Enolpyruvoyl-2-diphospho-5'-guanosine + 7,8-Didemethyl-8-hydroxy-5-deazariboflavin <=> GMP + Dehydro coenzyme F420-0 (R12648, EC 2.7.8.28). Catalysed by LPPG:FO 2-phospho-L-lactate transferase: MTH_1018.
* Pyruvate <=> Acetyl-CoA. Pyruvate + CoA + NAD+ <=> Acetyl-CoA + CO2 + NADH + H+ (R00209, EC 1.2.1.104). Catalysed by dihydrolipoyl dehydrogenase: MTH_1648.
* 2-Oxoglutarate <=> Succinyl-CoA. 2-Oxoglutarate + CoA + NAD+ <=> Succinyl-CoA + CO2 + NADH + H+ (R08549, EC 1.2.1.105). Catalysed by dihydrolipoyl dehydrogenase: MTH_1648.
* L-Glutamate <=> L-Glutamyl-tRNA(Glu). tRNA(Glu) + L-Glutamate + ATP <=> L-Glutamyl-tRNA(Glu) + Diphosphate + AMP (R05578, EC 6.1.1.17). Catalysed by glutamyl-tRNA synthetase: MTH_51.
* L-Glutamyl-tRNA(Glu) <=> (S)-4-Amino-5-oxopentanoate. L-Glutamyl-tRNA(Glu) + NADPH + H+ <=> (S)-4-Amino-5-oxopentanoate + tRNA(Glu) + NADP+ (R04109, EC 1.2.1.70). Catalysed by glutamyl-tRNA reductase: MTH_1012.
* (S)-4-Amino-5-oxopentanoate <=> 5-Aminolevulinate. 5-Aminolevulinate <=> (S)-4-Amino-5-oxopentanoate (R02272, EC 5.4.3.8). Catalysed by glutamate-1-semialdehyde 2,1-aminomutase: MTH_228.
* 5-Aminolevulinate <=> Porphobilinogen. 2 5-Aminolevulinate <=> Porphobilinogen + 2 H2O (R00036, EC 4.2.1.24). Catalysed by porphobilinogen synthase: MTH_744.
* Porphobilinogen <=> Hydroxymethylbilane. 4 Porphobilinogen + H2O <=> Hydroxymethylbilane + 4 Ammonia (R00084, EC 2.5.1.61). Catalysed by hydroxymethylbilane synthase: MTH_874.
* Hydroxymethylbilane <=> Uroporphyrinogen III. Hydroxymethylbilane <=> Uroporphyrinogen III + H2O (R03165, EC 4.2.1.75). Catalysed by uroporphyrinogen-III synthase: MTH_166.
* Uroporphyrinogen III <=> Precorrin 2. 2 S-Adenosyl-L-methionine + Uroporphyrinogen III <=> 2 S-Adenosyl-L-homocysteine + Precorrin 2 (R03194, EC 2.1.1.107). Catalysed by uroporphyrin-III C-methyltransferase: MTH_167.
* 3-Phospho-D-glycerate <=> 3-Phosphonooxypyruvate. 3-Phospho-D-glycerate + NAD+ <=> 3-Phosphonooxypyruvate + NADH + H+ (R01513, EC 1.1.1.95). Catalysed by D-3-phosphoglycerate dehydrogenase / 2-oxoglutarate reductase: MTH_970.
* D-Ribose 5-phosphate <=> 5-Phospho-alpha-D-ribose 1-diphosphate. ATP + D-Ribose 5-phosphate <=> AMP + 5-Phospho-alpha-D-ribose 1-diphosphate (R01049, EC 2.7.6.1). Catalysed by ribose-phosphate pyrophosphokinase: MTH_784.
* L-Serine <=> 5,10-Methylenetetrahydromethanopterin. L-Serine + 5,6,7,8-Tetrahydromethanopterin <=> 5,10-Methylenetetrahydromethanopterin + Glycine + H2O (R09099, EC 2.1.2.1). Catalysed by glycine hydroxymethyltransferase: MTH_1380.
* 2-Phospho-D-glycerate <=> 3-Phospho-D-glycerate (R01518, EC 5.4.2.12). Catalysed by 2,3-bisphosphoglycerate-independent phosphoglycerate mutase: MTH_1591, MTH_418.
* 4-Hydroxybenzoate <=> Phenol. 4-Hydroxybenzoate <=> Phenol + CO2 (R01238, EC 4.1.1.61). Catalysed by flavin prenyltransferase: MTH_147.
* Formate <=> CO2. Formate + Coenzyme F420 <=> CO2 + Reduced coenzyme F420 (R10797, EC 1.17.98.3). Catalysed by formate dehydrogenase (coenzyme F420) beta subunit: MTH_1139; formate dehydrogenase (coenzyme F420) alpha subunit: MTH_1140.
* Formylmethanofuran <=> Formate. Formylmethanofuran + H2O <=> Formate + Methanofuran (R08060, EC 1.2.7.12). Catalysed by formylmethanofuran dehydrogenase subunit A: MTH_1557; formylmethanofuran dehydrogenase subunit B: MTH_1559, MTH_919; formylmethanofuran dehydrogenase subunit C: MTH_1558, MTH_918; formylmethanofuran dehydrogenase subunit D: MTH_1556; 4Fe-4S ferredoxin: MTH_1553; 4Fe-4S ferredoxin: MTH_1554, MTH_926; 4Fe-4S ferredoxin: MTH_1555; formylmethanofuran dehydrogenase subunit E: MTH_1345, MTH_917.
* Links Coenzyme M + 5-Methyl-H4SPT and 2-(Methylthio)ethanesulfonate + Tetrahydrosarcinapterin. 5-Methyl-H4SPT + Coenzyme M + 2 Sodium cation(side 1) <=> Tetrahydrosarcinapterin + 2-(Methylthio)ethanesulfonate + 2 Sodium cation(side 2) (R12291, EC 7.2.1.4). Catalysed by tetrahydromethanopterin S-methyltransferase subunit A: MTH_1062, MTH_1159; tetrahydromethanopterin S-methyltransferase subunit B: MTH_1160; tetrahydromethanopterin S-methyltransferase subunit C: MTH_1161; tetrahydromethanopterin S-methyltransferase subunit D: MTH_1162; tetrahydromethanopterin S-methyltransferase subunit E: MTH_1163; tetrahydromethanopterin S-methyltransferase subunit F: MTH_1158; tetrahydromethanopterin S-methyltransferase subunit G: MTH_1157; tetrahydromethanopterin S-methyltransferase subunit H: MTH_1156.
* Formaldehyde <=> 5,10-Methylenetetrahydromethanopterin. 5,6,7,8-Tetrahydromethanopterin + Formaldehyde <=> 5,10-Methylenetetrahydromethanopterin + H2O (R08058, EC 4.2.1.147). Catalysed by bifunctional enzyme Fae/Hps: MTH_1474.
* Methylamine <=> N-Methyl-L-glutamate. Methylamine + L-Glutamate <=> Ammonia + N-Methyl-L-glutamate (R01586, EC 2.1.1.21). Catalysed by methylamine---glutamate N-methyltransferase subunit A: MTH_191; methylamine---glutamate N-methyltransferase subunit B: MTH_192; methylamine---glutamate N-methyltransferase subunit C: MTH_194.
* Coenzyme F420 <=> Reduced coenzyme F420. Coenzyme F420 + Hydrogen <=> Reduced coenzyme F420 (R03025, EC 1.12.98.1). Catalysed by coenzyme F420 hydrogenase subunit alpha: MTH_1300; coenzyme F420 hydrogenase subunit beta: MTH_1297, MTH_193, MTH_341; coenzyme F420 hydrogenase subunit delta: MTH_1299; coenzyme F420 hydrogenase subunit gamma: MTH_1298.
* L-Aspartate 4-semialdehyde <=> (2S,4S)-4-Hydroxy-2,3,4,5-tetrahydrodipicolinate. L-Aspartate 4-semialdehyde + Pyruvate <=> (2S,4S)-4-Hydroxy-2,3,4,5-tetrahydrodipicolinate + H2O (R10147, EC 4.3.3.7). Catalysed by 4-hydroxy-tetrahydrodipicolinate synthase: MTH_801.
* Ammonia <=> L-Glutamine. ATP + L-Glutamate + Ammonia <=> ADP + Orthophosphate + L-Glutamine (R00253, EC 6.3.1.2). Catalysed by glutamine synthetase: MTH_1570.
* Nitrogen <=> Ammonia. 16 ATP + Nitrogen + 8 Reduced ferredoxin + 8 H+ + 16 H2O <=> 16 Orthophosphate + 16 ADP + 8 Oxidized ferredoxin + 2 Ammonia + Hydrogen (R05185, EC 1.18.6.1). Catalysed by nitrogenase molybdenum-iron protein alpha chain: MTH_1563; nitrogenase iron protein NifH: MTH_1560; nitrogenase molybdenum-iron protein beta chain: MTH_1564.
* Thiosulfate <=> Sulfite. Thiosulfate + Cyanide ion <=> Sulfite + Thiocyanate (R01931, EC 2.8.1.1). Catalysed by thiosulfate/3-mercaptopyruvate sulfurtransferase: MTH_622.
* D-Glucose 1-phosphate <=> UDP-glucose. UTP + D-Glucose 1-phosphate <=> Diphosphate + UDP-glucose (R00289, EC 2.7.7.9). Catalysed by UTP--glucose-1-phosphate uridylyltransferase: MTH_634.
* O-Phospho-L-serine <=> L-Serine. O-Phospho-L-serine + H2O <=> L-Serine + Orthophosphate (R00582, EC 3.1.3.3). Catalysed by phosphoserine phosphatase: MTH_1626.
* D-Fructose 1-phosphate <=> Glycerone phosphate. D-Fructose 1-phosphate <=> Glycerone phosphate + D-Glyceraldehyde (R02568, EC 4.1.2.13). Catalysed by fructose 1,6-bisphosphate aldolase/phosphatase: MTH_1686; fructose-bisphosphate aldolase / 2-amino-3,7-dideoxy-D-threo-hept-6-ulosonate synthase: MTH_579.
* D-Glucose 1-phosphate <=> alpha-D-Glucose 6-phosphate (R00959, EC 5.4.2.2). Catalysed by phosphomannomutase / phosphoglucomutase: MTH_1584.
* O-Phospho-L-homoserine <=> L-Threonine. O-Phospho-L-homoserine + H2O <=> L-Threonine + Orthophosphate (R01466, EC 4.2.3.1). Catalysed by threonine synthase: MTH_253.
* L-Homoserine <=> L-Aspartate 4-semialdehyde. L-Homoserine + NAD+ <=> L-Aspartate 4-semialdehyde + NADH + H+ (R01773, EC 1.1.1.3). Catalysed by homoserine dehydrogenase: MTH_1232, MTH_417.
* L-Homoserine <=> L-Aspartate 4-semialdehyde. L-Homoserine + NADP+ <=> L-Aspartate 4-semialdehyde + NADPH + H+ (R01775, EC 1.1.1.3). Catalysed by homoserine dehydrogenase: MTH_1232, MTH_417.
* L-Homoserine <=> O-Succinyl-L-homoserine. Succinyl-CoA + L-Homoserine <=> CoA + O-Succinyl-L-homoserine (R01777, EC 2.3.1.46). Catalysed by homoserine O-acetyltransferase/O-succinyltransferase: MTH_1820.
* (S)-Lactaldehyde <=> (S)-Lactate. (S)-Lactaldehyde + NAD+ + H2O <=> (S)-Lactate + NADH + H+ (R01446, EC 1.2.1.22). Catalysed by lactaldehyde dehydrogenase: MTH_978.
* LL-2,6-Diaminoheptanedioate <=> meso-2,6-Diaminoheptanedioate (R02735, EC 5.1.1.7). Catalysed by diaminopimelate epimerase: MTH_1334.
* meso-2,6-Diaminoheptanedioate <=> L-Lysine. meso-2,6-Diaminoheptanedioate <=> L-Lysine + CO2 (R00451, EC 4.1.1.20). Catalysed by diaminopimelate decarboxylase: MTH_1335.
* 2-Carboxy-2,5-dihydro-5-oxofuran-2-acetate <=> 2-Oxo-2,3-dihydrofuran-5-acetate. 2-Carboxy-2,5-dihydro-5-oxofuran-2-acetate <=> 2-Oxo-2,3-dihydrofuran-5-acetate + CO2 (R03470, EC 4.1.1.44). Catalysed by 4-carboxymuconolactone decarboxylase: MTH_234.
* 2,3,4,5-Tetrahydrodipicolinate <=> (2S,4S)-4-Hydroxy-2,3,4,5-tetrahydrodipicolinate. 2,3,4,5-Tetrahydrodipicolinate + NAD+ + H2O <=> (2S,4S)-4-Hydroxy-2,3,4,5-tetrahydrodipicolinate + NADH + H+ (R04198, EC 1.17.1.8). Catalysed by 4-hydroxy-tetrahydrodipicolinate reductase: MTH_800.
* 2,3,4,5-Tetrahydrodipicolinate <=> (2S,4S)-4-Hydroxy-2,3,4,5-tetrahydrodipicolinate. 2,3,4,5-Tetrahydrodipicolinate + NADP+ + H2O <=> (2S,4S)-4-Hydroxy-2,3,4,5-tetrahydrodipicolinate + NADPH + H+ (R04199, EC 1.17.1.8). Catalysed by 4-hydroxy-tetrahydrodipicolinate reductase: MTH_800.
* N-Succinyl-LL-2,6-diaminoheptanedioate <=> N-Succinyl-2-L-amino-6-oxoheptanedioate. N-Succinyl-LL-2,6-diaminoheptanedioate + 2-Oxoglutarate <=> N-Succinyl-2-L-amino-6-oxoheptanedioate + L-Glutamate (R04475, EC 2.6.1.17). Catalysed by acetylornithine/N-succinyldiaminopimelate aminotransferase: MTH_1337.
* 2,4-Diamino-6-nitrotoluene <=> 2,4-Diamino-6-hydroxylaminotoluene (R08034, EC 1.2.7.1). Catalysed by pyruvate ferredoxin oxidoreductase alpha subunit: MTH_1739; pyruvate ferredoxin oxidoreductase beta subunit: MTH_1738; pyruvate ferredoxin oxidoreductase gamma subunit: MTH_1740; anaerobic carbon-monoxide dehydrogenase iron sulfur subunit: MTH_1736, MTH_1737.

Other genes on the map:
* MTH_1015: methyl coenzyme M reductase system, component A2 [K00400]
* MTH_151: methyl coenzyme M reductase system, component A2 homolog [K00400]
* MTH_1166: methyl coenzyme M reductase I, [K03421]
* MTH_1131: methyl coenzyme M reductase II, [K03422]
* MTH_1167: methyl coenzyme M reductase I, [K03422]
* protein: methyl-coenzyme M reductase subunit D [K03422]

The pathway described above: Microbial metabolism in diverse environments - Methanothermobacter thermautotrophicus
KEGG pathway mth01120
Class: Pathway map

Modules complete in this genome:
* Coenzyme M biosynthesis (M00358)
* Methanogenesis, acetate => methane (M00357)
* F420 biosynthesis, archaea (M00378)
* Acetyl-CoA pathway, CO2 => acetyl-CoA (M00422)
* 2-Oxocarboxylic acid chain extension, 2-oxoglutarate => 2-oxoadipate => 2-oxopimelate => 2-oxosuberate (M00608)
* Methanogenesis, CO2 => methane (M00567)
* Pentose phosphate pathway, archaea, fructose-6P => ribose-5P (M00580)
* CAM (Crassulacean acid metabolism), dark (M00168)
* Nitrogen fixation, nitrogen => ammonia (M00175)

Related pathways:
* Glycolysis / Gluconeogenesis; Citrate cycle (TCA cycle); Pentose phosphate pathway; Fructose and mannose metabolism; Purine metabolism; Glycine, serine and threonine metabolism; Lysine biosynthesis; Lysine degradation; Tyrosine metabolism; Phenylalanine metabolism; Benzoate degradation; Inositol phosphate metabolism; Pyruvate metabolism; Glyoxylate and dicarboxylate metabolism; Nitrotoluene degradation; Methane metabolism; Carbon fixation by Calvin cycle; Other carbon fixation pathways; Vitamin B6 metabolism; Nicotinate and nicotinamide metabolism; Nitrogen metabolism; Sulfur metabolism
